De Novo Triacylglycerol Biosynthesis TG(22:0/a-17:0/i-21:0) (SMP0102646, PW103686)

Organism: Mus musculus
Category: Metabolic

Summary
A triglyceride (TG, triacylglycerol, TAG, or triacylglyceride) is an ester derived from glycerol and three fatty acids. Triglycerides are the main constituents of body fat in humans and other animals, as well as vegetable fat. They are also present in the blood to enable the bidirectional transference of adipose fat and blood glucose from the liver, and are a major component of human skin oils (Wikipedia). De novo biosynthesis of triglycerides is also known as the phosphatidic acid pathway, and it is mainly associated with the liver and adipose tissue. All membrane-localized enzymes are coloured dark green in the image. First, dihydroxyacetone phosphate (or glycerone phosphate) from glycolysis is used by the cytosolic enzyme glycerol-3-phosphate dehydrogenase [NAD(+)] to synthesize sn-glycerol 3-phosphate. Second, the mitochondrial outer membrane enzyme glycerol-3-phosphate acyltransferase esterifies an acyl-group to the sn-1 position of sn-glycerol 3-phosphate to form 1-acyl-sn-glycerol 3-phosphate (lysophosphatidic acid or LPA). The next three steps are localized to the endoplasmic reticulum membrane. The enzyme 1-acyl-sn-glycerol-3-phosphate acyltransferase converts LPA into phosphatidic acid (1,2-diacyl-sn-glycerol 3-phosphate) by esterifying an acyl-group to the sn-2 position of the glycerol backbone. Next, magnesium-dependent phosphatidate phosphatase catalyzes the conversion of phosphatidic acid into diacylglycerol. Last, the enzyme diacylglycerol O-acyltransferase synthesizes triacylglycerol from diacylglycerol and a fatty acyl-CoA.

Proteins
Diacylglycerol O-acyltransferase 1 (Dgat1, Q9Z2A7); Glycerol-3-phosphate acyltransferase 1, mitochondrial (Gpam, Q61586); Phosphatidate phosphatase LPIN1 (Lpin1, Q91ZP3); 1-acyl-sn-glycerol-3-phosphate acyltransferase beta (Agpat2, Q8K3K7); Glycerol-3-phosphate dehydrogenase [NAD(+)], cytoplasmic (Gpd1, P13707)

Metabolites
Anteisoheptadecanoyl-CoA; Coenzyme A; DG(22:0/a-17:0/0:0); Dihydroxyacetone phosphate; Docosanoyl-CoA; Glycerol 3-phosphate; Hydrogen Ion; Isoheneicosanoyl-CoA; LPA(22:0/0:0); NAD; NADH; PA(22:0/a-17:0); Phosphate; TG(22:0/a-17:0/i-21:0); Water

Reactions and transport
1. NADH + Dihydroxyacetone phosphate + Hydrogen Ion => NAD + Glycerol 3-phosphate; catalysed by Glycerol-3-phosphate dehydrogenase [NAD(+)], cytoplasmic (Gpd1)
2. Docosanoyl-CoA + Glycerol 3-phosphate => Coenzyme A + LPA(22:0/0:0); catalysed by Glycerol-3-phosphate acyltransferase 1, mitochondrial (Gpam)
3. Transport: LPA(22:0/0:0) [Mitochondrial Outer Membrane] => LPA(22:0/0:0) [Endoplasmic Reticulum Membrane]
4. Anteisoheptadecanoyl-CoA + LPA(22:0/0:0) => Coenzyme A + PA(22:0/a-17:0); catalysed by 1-acyl-sn-glycerol-3-phosphate acyltransferase beta (Agpat2)
5. Water + PA(22:0/a-17:0) => DG(22:0/a-17:0/0:0) + Phosphate; catalysed by Phosphatidate phosphatase LPIN1 (Lpin1)
6. Isoheneicosanoyl-CoA + DG(22:0/a-17:0/0:0) => Coenzyme A + TG(22:0/a-17:0/i-21:0); catalysed by Diacylglycerol O-acyltransferase 1 (Dgat1)

Linked pathways
Glycolysis via Dihydroxyacetone phosphate